Reactions with no subsystem in Sorghum bicolor
Subsystem of Sorghum_bicolor_SEED_model (dengxiao01/model_contorl), a genome-scale metabolic model of Sorghum bicolor. It holds 59 reactions and 39 genes.

1. EX_cpd02701_b
   S-Adenosyl-4-methylthio-2-oxobutanoate ⇌  (mitochondria_0)

2. EX_cpd11416_b
   Biomass ⇌  (cytosol_0)

3. EX_cpd00205_b
   K+ ⇌  (extracellular_0)

4. EX_cpd00048_b
   Sulfate ⇌  (extracellular_0)

5. EX_cpd00001_b
   H2O ⇌  (extracellular_0)

6. EX_cpd00011_b
   CO2 ⇌  (extracellular_0)

7. EX_cpd00007_b
   O2 ⇌  (extracellular_0)

8. EX_cpd00073_b
   Urea ⇌  (extracellular_0)

9. EX_cpd00067_b
   H+ ⇌  (extracellular_0)

10. EX_cpd00099_b
   Cl- ⇌  (extracellular_0)

11. EX_cpd00075_b
   Nitrite ⇌  (extracellular_0)

12. EX_cpd00209_b
   Nitrate ⇌  (extracellular_0)

13. EX_cpd00009_b
   Phosphate ⇌  (extracellular_0)

14. EX_cpd00076_b
   Sucrose ⇌  (extracellular_0)

15. EX_cpd00013_b
   NH3 ⇌  (extracellular_0)

16. EX_cpd00204_b
   CO ⇌  (extracellular_0)

17. EX_cpd11632_b
   hn ⇌  (extracellular_0)

18. L-Methionine:glyoxylate aminotransferase (rxn00454_c0), EC 2.6.1.73
   Glyoxalate + L-Methionine ⇌ Glycine + 4-methylthio 2-oxobutyrate  (cytosol_0)
   Genes: unknown gene

19. Plant Leaf Core auto biomass (bio1)
   30 H2O [cytosol_0] + 30.027 ATP [cytosol_0] + 0.0003 NAD [cytosol_0] + 0.00015 NADH [cytosol_0] + 0.0001 NADPH [cytosol_0] + 0.00013 NADP [cytosol_0] + 0.000136 CoA [cytosol_0] + 0.0001 FAD [cytosol_0] + 0.0001 Pyridoxal phosphate [cytosol_0] + 0.000543 S-Adenosyl-L-methionine [cytosol_0] + 0.13 L-Glutamate [cytosol_0] + 0.0757 Oxaloacetate [cytosol_0] + 0.15 Glycine [cytosol_0] + 0.161 L-Alanine [cytosol_0] + 0.026 GTP [cytosol_0] + 0.096 L-Lysine [cytosol_0] + 0.098 L-Aspartate [cytosol_0] + 0.0001 FMN [cytosol_0] + 0.11 L-Arginine [cytosol_0] + 0.026 CTP [cytosol_0] + 0.071 L-Glutamine [cytosol_0] + 0.1 L-Serine [cytosol_0] + 0.0001 TPP [cytosol_0] + 0.049 L-Methionine [cytosol_0] + 0.027 UTP [cytosol_0] + 0.024 L-Tryptophan [cytosol_0] + 0.074 L-Phenylalanine [cytosol_0] + 0.049 L-Tyrosine [cytosol_0] + 0.13 Glycerol-3-phosphate [cytosol_0] + 0.029 L-Cysteine [cytosol_0] + 0.0001 Tetrahydrofolate [cytosol_0] + 0.21 Cl- [cytosol_0] + 0.0001 BIOT [cytosol_0] + 0.172 L-Leucine [cytosol_0] + 0.03 dATP [cytosol_0] + 0.038 L-Histidine [cytosol_0] + 0.0001 5-10-Methylenetetrahydrofolate [cytosol_0] + 0.096 L-Proline [cytosol_0] + 0.037 L-Malate [cytosol_0] + 0.056 L-Asparagine [cytosol_0] + 0.013 Citrate [cytosol_0] + 0.127 L-Valine [cytosol_0] + 0.039 L-Lactate [cytosol_0] + 0.096 L-Threonine [cytosol_0] + 0.766 UDP-xylose [cytosol_0] + 0.0001 10-Formyltetrahydrofolate [cytosol_0] + 0.307 K+ [cytosol_0] + 0.329 Palmitate [cytosol_0] + 0.026 dGTP [cytosol_0] + 0.083 L-Isoleucine [cytosol_0] + 0.086 cis-Aconitate [cytosol_0] + 0.0001 5-Methyltetrahydrofolate [cytosol_0] + 0.0001 5-10-Methenyltetrahydrofolate [cytosol_0] + 0.026 dCTP [cytosol_0] + 0.03 TTP [cytosol_0] + 0.015 Oleate [cytosol_0] + 0.55 4-Coumarate [cytosol_0] + 0.001 Phosphopantetheine [cytosol_0] + 0.076 Ferulate [cytosol_0] + 0.011 ocdca [cytosol_0] + 0.0001 5-Formyltetrahydrofolate [cytosol_0] + 0.000975 Phytonadiol [stroma_0] + 0.0377 beta-D-Ribofuranose [cytosol_0] + 0.000155 Plastoquinol-9 [cytosol_0] + 1.59 ALPHA-D-GLUCOSE [cytosol_0] + 0.0001 2,3-dimethoxy-5-methyl-6-[(2E,6E,10E,14E,18E,22E,26E,30E)-3,7,11,15,19,23,27,31,35-nonamethylhexatriaconta-2,6,10,14,18,22,26,30,34-nonaen-1-yl]benzene-1,4-diol [cytosol_0] + 0.2271 FRUCTOSE [cytosol_0] → 30 ADP [cytosol_0] + 30 Phosphate [cytosol_0] + 0.218 PPi [cytosol_0] + 0.766 UDP [cytosol_0] + 30 H+ [cytosol_0] + Biomass [cytosol_0]

20. Plant Leaf auto biomass (bio2)
   30 H2O [cytosol_0] + 30.027 ATP [cytosol_0] + 0.0003 NAD [cytosol_0] + 0.00015 NADH [cytosol_0] + 0.0001 NADPH [cytosol_0] + 0.00013 NADP [cytosol_0] + 0.000136 CoA [cytosol_0] + 0.0001 FAD [cytosol_0] + 0.0001 Pyridoxal phosphate [cytosol_0] + 0.000543 S-Adenosyl-L-methionine [cytosol_0] + 0.13 L-Glutamate [cytosol_0] + 0.0757 Oxaloacetate [cytosol_0] + 0.15 Glycine [cytosol_0] + 0.161 L-Alanine [cytosol_0] + 0.026 GTP [cytosol_0] + 0.096 L-Lysine [cytosol_0] + 0.098 L-Aspartate [cytosol_0] + 0.0001 FMN [cytosol_0] + 0.11 L-Arginine [cytosol_0] + 0.026 CTP [cytosol_0] + 0.071 L-Glutamine [cytosol_0] + 0.1 L-Serine [cytosol_0] + 0.0001 TPP [cytosol_0] + 0.0066 L-Ascorbate [cytosol_0] + 0.049 L-Methionine [cytosol_0] + 0.027 UTP [cytosol_0] + 0.024 L-Tryptophan [cytosol_0] + 0.074 L-Phenylalanine [cytosol_0] + 0.049 L-Tyrosine [cytosol_0] + 0.13 Glycerol-3-phosphate [cytosol_0] + 0.029 L-Cysteine [cytosol_0] + 0.0001 Tetrahydrofolate [cytosol_0] + 0.21 Cl- [cytosol_0] + 0.0001 BIOT [cytosol_0] + 0.172 L-Leucine [cytosol_0] + 0.03 dATP [cytosol_0] + 0.038 L-Histidine [cytosol_0] + 0.0001 5-10-Methylenetetrahydrofolate [cytosol_0] + 0.096 L-Proline [cytosol_0] + 0.037 L-Malate [cytosol_0] + 0.056 L-Asparagine [cytosol_0] + 0.013 Citrate [cytosol_0] + 0.127 L-Valine [cytosol_0] + 0.039 L-Lactate [cytosol_0] + 0.096 L-Threonine [cytosol_0] + 0.766 UDP-xylose [cytosol_0] + 0.0001 10-Formyltetrahydrofolate [cytosol_0] + 0.307 K+ [cytosol_0] + 0.329 Palmitate [cytosol_0] + 0.026 dGTP [cytosol_0] + 0.083 L-Isoleucine [cytosol_0] + 0.086 cis-Aconitate [cytosol_0] + 0.0001 5-Methyltetrahydrofolate [cytosol_0] + 0.0001 5-10-Methenyltetrahydrofolate [cytosol_0] + 0.026 dCTP [cytosol_0] + 0.03 TTP [cytosol_0] + 0.015 Oleate [cytosol_0] + 0.55 4-Coumarate [cytosol_0] + 0.001 Phosphopantetheine [cytosol_0] + 0.076 Ferulate [cytosol_0] + 0.011 ocdca [cytosol_0] + 0.0026 beta-Carotene [cytosol_0] + 0.00033 Vitamin E [cytosol_0] + 0.0001 5-Formyltetrahydrofolate [cytosol_0] + 0.000975 Phytonadiol [stroma_0] + 0.0377 beta-D-Ribofuranose [cytosol_0] + 0.000155 Plastoquinol-9 [cytosol_0] + 1.59 ALPHA-D-GLUCOSE [cytosol_0] + 0.0001 2,3-dimethoxy-5-methyl-6-[(2E,6E,10E,14E,18E,22E,26E,30E)-3,7,11,15,19,23,27,31,35-nonamethylhexatriaconta-2,6,10,14,18,22,26,30,34-nonaen-1-yl]benzene-1,4-diol [cytosol_0] + 0.2271 FRUCTOSE [cytosol_0] → 30 ADP [cytosol_0] + 30 Phosphate [cytosol_0] + 0.218 PPi [cytosol_0] + 0.766 UDP [cytosol_0] + 30 H+ [cytosol_0] + Biomass [cytosol_0]

21. R15-RXN (rxn37695_c0), EC 2.6.1.88
   Pyruvate + L-Methionine ⇌ L-Alanine + 4-methylthio 2-oxobutyrate  (cytosol_0)
   Genes: unknown gene

22. UDPglucose:pyridoxine 5'-O-beta-D-glucosyltransferase (rxn01399_c0), EC 2.4.1.160
   UDP-glucose + Pyridoxol ⇌ UDP + 5'-O-beta-D-Glucosylpyridoxine  (cytosol_0)
   Genes: unknown gene

23. PPTT (rxn03892_d0), EC 2.5.1.-, 2.5.1.33
   Isopentenyldiphosphate + pendp → PPi + H+ + all-trans-Hexaprenyl diphosphate  (stroma_0)
   Genes: Sobic.K001400.1 or Sobic.009G246400.1 or Sobic.010G229400.1

24. trans-hexaprenyltranstransferase (rxn03891_d0), EC 2.5.1.-, 2.5.1.30
   Isopentenyldiphosphate + all-trans-Hexaprenyl diphosphate → PPi + H+ + all-trans-Heptaprenyl diphosphate  (stroma_0)
   Genes: Sobic.K001400.1 or Sobic.009G246400.1 or Sobic.010G229400.1

25. OPPSYN-RXN (rxn31768_d0), EC 2.5.1.-
   Isopentenyldiphosphate + all-trans-Heptaprenyl diphosphate → PPi + H+ + (2E,6E,10E,14E,18E,22E,26E)-3,7,11,15,19,23,27,31-octamethyldotriaconta-2,6,10,14,18,22,26,30-octaen-1-yl diphosphate  (stroma_0)
   Genes: Sobic.K001400.1 or Sobic.009G246400.1 or Sobic.010G229400.1

26. (E)-octaprenyl-diphosphate:isopentenyl-diphosphate (rxn37610_d0), EC 2.5.1.-, 2.5.1.84, 2.5.1.85
   Isopentenyldiphosphate + (2E,6E,10E,14E,18E,22E,26E)-3,7,11,15,19,23,27,31-octamethyldotriaconta-2,6,10,14,18,22,26,30-octaen-1-yl diphosphate → PPi + H+ + Solanesyl diphosphate  (stroma_0)
   Genes: Sobic.K001400.1 or Sobic.009G246400.1 or Sobic.010G229400.1

27. (E)-nonaprenyl-diphosphate:isopentenyl-diphosphatenonaprenyltranstransferase (rxn14012_d0), EC 2.5.1.-
   Isopentenyldiphosphate + Solanesyl diphosphate → PPi + H+ + all trans Decaprenyl diphosphate  (stroma_0)
   Genes: Sobic.K001400.1 or Sobic.009G246400.1 or Sobic.010G229400.1

28. PPTT (rxn03892_m0), EC 2.5.1.-, 2.5.1.33
   Isopentenyldiphosphate + pendp → PPi + H+ + all-trans-Hexaprenyl diphosphate  (mitochondria_0)
   Genes: Sobic.K001400.1 or Sobic.009G246400.1 or Sobic.010G229400.1

29. trans-hexaprenyltranstransferase (rxn03891_m0), EC 2.5.1.-, 2.5.1.30
   Isopentenyldiphosphate + all-trans-Hexaprenyl diphosphate → PPi + H+ + all-trans-Heptaprenyl diphosphate  (mitochondria_0)
   Genes: Sobic.K001400.1 or Sobic.009G246400.1 or Sobic.010G229400.1

30. OPPSYN-RXN (rxn31768_m0), EC 2.5.1.-
   Isopentenyldiphosphate + all-trans-Heptaprenyl diphosphate → PPi + H+ + (2E,6E,10E,14E,18E,22E,26E)-3,7,11,15,19,23,27,31-octamethyldotriaconta-2,6,10,14,18,22,26,30-octaen-1-yl diphosphate  (mitochondria_0)
   Genes: Sobic.K001400.1 or Sobic.009G246400.1 or Sobic.010G229400.1

31. (E)-octaprenyl-diphosphate:isopentenyl-diphosphate (rxn37610_m0), EC 2.5.1.-, 2.5.1.84, 2.5.1.85
   Isopentenyldiphosphate + (2E,6E,10E,14E,18E,22E,26E)-3,7,11,15,19,23,27,31-octamethyldotriaconta-2,6,10,14,18,22,26,30-octaen-1-yl diphosphate → PPi + H+ + Solanesyl diphosphate  (mitochondria_0)
   Genes: Sobic.K001400.1 or Sobic.009G246400.1 or Sobic.010G229400.1

32. (E)-nonaprenyl-diphosphate:isopentenyl-diphosphatenonaprenyltranstransferase (rxn14012_m0), EC 2.5.1.-
   Isopentenyldiphosphate + Solanesyl diphosphate → PPi + H+ + all trans Decaprenyl diphosphate  (mitochondria_0)
   Genes: Sobic.K001400.1 or Sobic.009G246400.1 or Sobic.010G229400.1

33. PPTT (rxn03892_r0), EC 2.5.1.-, 2.5.1.33
   Isopentenyldiphosphate + pendp → PPi + H+ + all-trans-Hexaprenyl diphosphate  (endoplasmic_Reticulum_0)
   Genes: Sobic.K001400.1 or Sobic.009G246400.1 or Sobic.010G229400.1

34. trans-hexaprenyltranstransferase (rxn03891_r0), EC 2.5.1.-, 2.5.1.30
   Isopentenyldiphosphate + all-trans-Hexaprenyl diphosphate → PPi + H+ + all-trans-Heptaprenyl diphosphate  (endoplasmic_Reticulum_0)
   Genes: Sobic.K001400.1 or Sobic.009G246400.1 or Sobic.010G229400.1

35. OPPSYN-RXN (rxn31768_r0), EC 2.5.1.-
   Isopentenyldiphosphate + all-trans-Heptaprenyl diphosphate → PPi + H+ + (2E,6E,10E,14E,18E,22E,26E)-3,7,11,15,19,23,27,31-octamethyldotriaconta-2,6,10,14,18,22,26,30-octaen-1-yl diphosphate  (endoplasmic_Reticulum_0)
   Genes: Sobic.K001400.1 or Sobic.009G246400.1 or Sobic.010G229400.1

36. (E)-octaprenyl-diphosphate:isopentenyl-diphosphate (rxn37610_r0), EC 2.5.1.-, 2.5.1.84, 2.5.1.85
   Isopentenyldiphosphate + (2E,6E,10E,14E,18E,22E,26E)-3,7,11,15,19,23,27,31-octamethyldotriaconta-2,6,10,14,18,22,26,30-octaen-1-yl diphosphate → PPi + H+ + Solanesyl diphosphate  (endoplasmic_Reticulum_0)
   Genes: Sobic.K001400.1 or Sobic.009G246400.1 or Sobic.010G229400.1

37. (E)-nonaprenyl-diphosphate:isopentenyl-diphosphatenonaprenyltranstransferase (rxn14012_r0), EC 2.5.1.-
   Isopentenyldiphosphate + Solanesyl diphosphate → PPi + H+ + all trans Decaprenyl diphosphate  (endoplasmic_Reticulum_0)
   Genes: Sobic.K001400.1 or Sobic.009G246400.1 or Sobic.010G229400.1

38. Hypothetical enzyme (rxn13149_c0)
   2 H2O + 2 H+ + 3 Malonyl-CoA → 2 O2 + 2 CoA + 2 CO2 + Pimeloyl-CoA  (cytosol_0)
   Genes: unknown gene

39. 15-tetracosenoate-CoA ligase (rxn19246_d0), EC 6.2.1.3
   ATP + CoA + Nervonic acid → PPi + AMP + Nervonoyl-CoA  (stroma_0)
   Genes: Sobic.003G258200.1 or Sobic.005G033100.1 or Sobic.003G242000.1 or Sobic.005G156100.1 or Sobic.010G045500.1 or Sobic.005G054900.1 or Sobic.008G010800.1 or Sobic.009G031400.1 or Sobic.006G247300.1

40. 15-tetracosenoate-CoA ligase (rxn19246_r0), EC 6.2.1.3
   ATP + CoA + Nervonic acid → PPi + AMP + Nervonoyl-CoA  (endoplasmic_Reticulum_0)
   Genes: Sobic.003G258200.1 or Sobic.005G033100.1 or Sobic.003G242000.1 or Sobic.005G156100.1 or Sobic.010G045500.1 or Sobic.005G054900.1 or Sobic.008G010800.1 or Sobic.009G031400.1 or Sobic.006G247300.1

41. 15-tetracosenoate-CoA ligase (rxn19246_x0), EC 6.2.1.3
   ATP + CoA + Nervonic acid → PPi + AMP + Nervonoyl-CoA  (peroxisome_0)
   Genes: Sobic.003G258200.1 or Sobic.005G033100.1 or Sobic.003G242000.1 or Sobic.005G156100.1 or Sobic.010G045500.1 or Sobic.005G054900.1 or Sobic.008G010800.1 or Sobic.009G031400.1 or Sobic.006G247300.1

42. PROLINE MULTIc (rxn20617_c0)
   ATP + NADPH + L-Glutamate + H+ ⇌ NADP + ADP + Phosphate + L-Glutamate5-semialdehyde  (cytosol_0)
   Genes: Sobic.003G356000.1 or Sobic.009G160100.1

43. PROLINE MULTIc d0 (rxn20617_d0)
   ATP + NADPH + L-Glutamate + H+ ⇌ NADP + ADP + Phosphate + L-Glutamate5-semialdehyde  (stroma_0)
   Genes: Sobic.003G356000.1 or Sobic.009G160100.1

44. 2-(alpha-hydroxyethyl)-TPP:[dihydrolipoyllysine-residue acetyltransferase]-lipoyllysine acetyltransferase (rxn22957_d0), EC 1.2.4.1
   2-Hydroxyethyl-ThPP + Pyruvate-dehydrogenase-lipoate → TPP + Pyruvate-dehydrogenase-acetylDHlipoyl  (stroma_0)
   Genes: (Sobic.006G011200.1 or Sobic.004G244000.1 or Sobic.010G101300.1) or (Sobic.002G259700.1 or Sobic.007G190100.1 or Sobic.001G155500.1 or Sobic.008G173000.1)

45. 2-(alpha-hydroxyethyl)-TPP:[dihydrolipoyllysine-residue acetyltransferase]-lipoyllysine acetyltransferase (rxn22957_m0), EC 1.2.4.1
   2-Hydroxyethyl-ThPP + Pyruvate-dehydrogenase-lipoate → TPP + Pyruvate-dehydrogenase-acetylDHlipoyl  (mitochondria_0)
   Genes: (Sobic.006G011200.1 or Sobic.004G244000.1 or Sobic.010G101300.1) or (Sobic.002G259700.1 or Sobic.007G190100.1 or Sobic.001G155500.1 or Sobic.008G173000.1)

46. UDP-glucose:4-aminobenzoate acylglucosyltransferase (rxn24131_c0)
   UDP-glucose + H+ + ABEE ⇌ UDP + p-PAPA-Glc  (cytosol_0)
   Genes: unknown gene

47. RXN-7614 (rxn24330_d0), EC 6.2.1.26
   ATP + CoA + Succinylbenzoate ⇌ ADP + Phosphate + Succinylbenzoyl-CoA  (stroma_0)
   Genes: unknown gene

48. RXN-7614 (rxn24330_x0), EC 6.2.1.26
   ATP + CoA + Succinylbenzoate ⇌ ADP + Phosphate + Succinylbenzoyl-CoA  (peroxisome_0)
   Genes: unknown gene

49. plastocyanin ferredoxin oxidoreductase light dependent d0 (rxn26754_d0), EC 1.97.1.12
   hn + Oxidized-ferredoxins + Plastocyanin-Reduced → Oxidized-Plastocyanins + Reduced-ferredoxins  (stroma_0)
   Genes: Sobic.K036400.1 or Sobic.001G046900.1 or Sobic.001G070500.1 or (Sobic.K035800.1 or Sobic.K030300.1) or Sobic.002G242000.1 or Sobic.006G073500.1 or Sobic.009G229700.1 or Sobic.002G033900.1 or Sobic.003G052500.1

50. ATPReduct (rxn39245_c0)
   ATP + 2 H+ + Red-Thioredoxin → H2O + dATP + Ox-Thioredoxin  (cytosol_0)
   Genes: (Sobic.010G054600.1 or Sobic.004G336100.1) or (Sobic.010G106300.1 or Sobic.006G134900.1)

51. GTPReduct (rxn39246_c0)
   GTP + 2 H+ + Red-Thioredoxin → H2O + dGTP + Ox-Thioredoxin  (cytosol_0)
   Genes: (Sobic.010G054600.1 or Sobic.004G336100.1) or (Sobic.010G106300.1 or Sobic.006G134900.1)

52. CTPReduct (rxn39247_c0)
   CTP + 2 H+ + Red-Thioredoxin → H2O + dCTP + Ox-Thioredoxin  (cytosol_0)
   Genes: (Sobic.010G054600.1 or Sobic.004G336100.1) or (Sobic.010G106300.1 or Sobic.006G134900.1)

53. UTPReduct (rxn39248_c0)
   UTP + 2 H+ + Red-Thioredoxin → H2O + dUTP + Ox-Thioredoxin  (cytosol_0)
   Genes: (Sobic.010G054600.1 or Sobic.004G336100.1) or (Sobic.010G106300.1 or Sobic.006G134900.1)

54. 5 deoxyribose 1 phosphate isomerase (rxn39251_c0)
   H+ + 5-Deoxyribose-1-phosphate ⇌ 5 deoxy D ribulose 1 phosphate  (cytosol_0)
   Genes: unknown gene

55. 5 deoxyribulose 1 phosphate aldolase (rxn39252_c0)
   5 deoxy D ribulose 1 phosphate ⇌ 2 H+ + Acetaldehyde + Glycerone-phosphate  (cytosol_0)
   Genes: unknown gene

56. RXN-6884 (rxn24210_c0), EC 1.-.-.-
   O2 + 4 H+ + Reduced Ferroproteins → 2 H2O + Oxidized Ferroproteins  (cytosol_0)
   Genes: Sobic.006G203000.1 or Sobic.006G202500.1 or Sobic.004G270500.1 or Sobic.006G202600.1

57. RXN-6883 (rxn37784_c0)
   Ubiquinol-8 + Oxidized Ferroproteins ⇌ 2 H+ + Ubiquinone-8 + Reduced Ferroproteins  (cytosol_0)
   Genes: Sobic.006G203000.1 or Sobic.006G202500.1 or Sobic.004G270500.1 or Sobic.006G202600.1

58. RXN-6884 (rxn24210_m0), EC 1.-.-.-
   O2 + 4 H+ + Reduced Ferroproteins m0 → 2 H2O + Oxidized Ferroproteins m0  (mitochondria_0)
   Genes: Sobic.006G203000.1 or Sobic.006G202500.1 or Sobic.004G270500.1 or Sobic.006G202600.1

59. RXN-6883 (rxn37784_m0)
   Ubiquinol-8 + Oxidized Ferroproteins m0 ⇌ 2 H+ + Ubiquinone-8 + Reduced Ferroproteins m0  (mitochondria_0)
   Genes: Sobic.006G203000.1 or Sobic.006G202500.1 or Sobic.004G270500.1 or Sobic.006G202600.1

Genes: Sobic.K001400.1, Sobic.009G246400.1, Sobic.010G229400.1, Sobic.003G258200.1, Sobic.005G033100.1, Sobic.003G242000.1, Sobic.005G156100.1, Sobic.010G045500.1, Sobic.005G054900.1, Sobic.008G010800.1, Sobic.009G031400.1, Sobic.006G247300.1, Sobic.003G356000.1, Sobic.009G160100.1, Sobic.006G011200.1, Sobic.004G244000.1, Sobic.010G101300.1, Sobic.002G259700.1, Sobic.007G190100.1, Sobic.001G155500.1, Sobic.008G173000.1, Sobic.006G203000.1, Sobic.006G202500.1, Sobic.004G270500.1, Sobic.006G202600.1, Sobic.K036400.1, Sobic.001G046900.1, Sobic.001G070500.1, Sobic.K035800.1, Sobic.K030300.1, Sobic.002G242000.1, Sobic.006G073500.1, Sobic.009G229700.1, Sobic.002G033900.1, Sobic.003G052500.1, Sobic.010G054600.1, Sobic.004G336100.1, Sobic.010G106300.1, Sobic.006G134900.1